149 (SBRG/bigg_models): Alternate Carbon source
Organism: an organism or community that the file does not name
4 reactions and 6 genes.

- D Galactosamine [periplasm] + Phosphoenolpyruvate [cytosol] => D Galactosamine 6 phosphate [cytosol] + Pyruvate [cytosol]. D Galactosamine transport via PEPPyr  periplasm, encoded by ECSP_4107 and ECSP_4112 and ECSP_4113 and ECSP_4114.
- H2O + D Galactosamine 6 phosphate => D Tagatose 6 phosphate + Ammonium in the cytosol. N Acetyl D Galactosamine 6 phosphate isomerase (EC 3.5.99, 5.3.1.-), encoded by agaI.
- H2O + Raffinose => D-Fructose + Melibiose in the periplasm. Raffinose hydrolase (EC 3.2.1.26), encoded by ECSP_3312.
- H2O + N Acetyl D galactosamine 6 phosphate => D Galactosamine 6 phosphate + Ammonium in the cytosol. D Galactosamine 6 phosphate isomerase, encoded by agaI.

Genes: agaI, ECSP_4107, ECSP_4112, ECSP_4113, ECSP_4114, ECSP_3312